One subsystem of AGORA2 Salmonella enterica subsp enterica serovar Enteritidis str CDC 2010K 1747, a genome-scale metabolic model of Salmonella enterica subsp enterica serovar Enteritidis str CDC 2010K 1747, version 2.01: 4 reactions and 3 genes.

1. Dimethylallyltranstransferase, EC 2.5.1.1
   Dimethylallyl diphosphate + Isopentenyl diphosphate => Geranyl diphosphate + Diphosphate  (cytosol)
   Genes: unknown gene and SEEE1747_RS46095 and SEEE1747_RS30490 and unknown gene

2. Geranyltranstransferase, EC 2.5.1.10
   Geranyl diphosphate + Isopentenyl diphosphate => Farnesyl diphosphate + Diphosphate  (cytosol)
   Genes: SEEE1747_RS30490 and SEEE1747_RS46095 and unknown genes

3. Farnesyltranstransferase, EC 2.5.1.29
   Farnesyl diphosphate + Isopentenyl diphosphate => 2-trans,6-trans,10-trans-geranylgeranyl diphosphate(3-) + Diphosphate  (cytosol)
   Genes: SEEE1747_RS46095

4. Farnesyltranstransferase (Trans, Trans, Cis-Geranylgeranyl Diphosphate-Generating), EC 2.5.1.-
   Farnesyl diphosphate + Isopentenyl diphosphate => Diphosphate + trans,trans,cis-Geranylgeranyl diphosphate  (cytosol)
   Genes: SEEE1747_RS27135

Subsystem: Cholesterol metabolism